Chlorocyclohexane and chlorobenzene degradation in Psychrobacter arcticus (strain DSM 17307 / 273-4)
Subsystem of Path2Models BMID000000141707, a genome-scale metabolic model of Psychrobacter arcticus (strain DSM 17307 / 273-4). It holds 6 reactions and 5 genes.
The model assigns no subsystems; reactions are grouped by the KEGG pathway of their KEGG reaction, so a group may be only a fragment of its pathway. Arrows are two-way because the pipeline did not curate directions.

reaction | equation | compartment | EC | gene rule | PMID
MNXR16938_i: R06851 | H2O + NADP(+) + benzene-1,2,4-triol ⇌ H(+) + hydroquinone + dioxygen + NADPH | intracellular | 1.14.13.- | Psyc_0629 | -
MNXR59850_i: R05448 | H2O + 2,6-dichloro-p-hydroquinone + NAD(+) ⇌ H(+) + NADH(2-) + dioxygen + 2,6-dichlorophenol | intracellular | 1.14.13.- | Psyc_0629 | -
MNXR59851_i: R05449 | H2O + 2,6-dichloro-p-hydroquinone + Cl(-) + 2 NAD(+) ⇌ H(+) + 2 NADH(2-) + dioxygen + 2,4,6-trichlorophenol | intracellular | 1.14.13.- | Psyc_0629 | -
MNXR9912_i: Chloroacetic acid halidohydrolase | H(+) + glycolate + Cl(-) ⇌ chloroacetate + H2O | intracellular | 3.8.1.10, 3.8.1.2, 3.8.1.3, 3.8.1.9 | Psyc_1396 or MetaCyc_GI3A_1429_MONOMER | -
MNXR60298_i: 4-carboxymethylenebut-2-en-4-olide lactonohydrolase | H2O + trans-dienelactone ⇌ H(+) + maleylacetate | intracellular | 3.1.1.45 | MetaCyc_GI3A_591_MONOMER or MetaCyc_GI3A_2030_MONOMER | -
MNXR10798_i: 4-Carboxymethylenebut-2-en-4-olide lactonohydrolase | H2O + 4-carboxylatomethylenebut-2-en-4-olide ⇌ H(+) + maleylacetate | intracellular | 3.1.1.45 | MetaCyc_GI3A_591_MONOMER or MetaCyc_GI3A_2030_MONOMER | -